# Metabolic pathways - Zophobihabitans entericus (part 5 of 6)
KEGG pathway orb01100
Organism: Zophobihabitans entericus (Prokaryotes > Bacteria > other Gammaproteobacteria > Zophobihabitans)
The steps and any description are KEGG's general ones. This genome's genes are matched to them by orthology.

Further reactions
  2-Oxoglutarate <=> Succinyl-CoA. 2-Oxoglutarate + CoA + NAD+ <=> Succinyl-CoA + CO2 + NADH + H+ (R08549, EC 1.2.1.105). Catalysed by dihydrolipoyl dehydrogenase: lpdA.
  L-Glutamine <=> D-Glutamine (R00579, EC 5.1.1.10). Catalysed by amino-acid racemase: IPMB12_08980.
  (S)-Methylmalonate semialdehyde <=> Methylmalonate. (S)-Methylmalonate semialdehyde + NAD+ + H2O <=> Methylmalonate + NADH + H+ (R03869, EC 1.2.1.3). Catalysed by aldehyde dehydrogenase (NAD+): IPMB12_00365.
  (9Z,12Z,15Z)-Octadecatrienoic acid <=> Phosphatidylcholine. Phosphatidylcholine + H2O <=> 1-Acyl-sn-glycero-3-phosphocholine + (9Z,12Z,15Z)-Octadecatrienoic acid (R07859, EC 3.1.1.4). Catalysed by phospholipase A1/A2: pldA (IPMB12_06070).
  (9Z,12Z,15Z)-Octadecatrienoic acid <=> Phosphatidylcholine. Phosphatidylcholine + H2O <=> 2-Acyl-sn-glycero-3-phosphocholine + (9Z,12Z,15Z)-Octadecatrienoic acid (R07860, EC 3.1.1.32). Catalysed by phospholipase A1/A2: pldA.
  2-Phenylacetamide <=> Phenylacetic acid. 2-Phenylacetamide + H2O <=> Phenylacetic acid + Ammonia (R02540, EC 3.5.1.4). Catalysed by amidase: IPMB12_01785.
  Itaconate <=> Itaconyl-CoA. ATP + Itaconate + CoA <=> ADP + Orthophosphate + Itaconyl-CoA (R02404, EC 6.2.1.5). Catalysed by succinyl-CoA synthetase alpha subunit: sucD; succinyl-CoA synthetase beta subunit: sucC.
  Glycerone phosphate <=> Methylglyoxal. Glycerone phosphate <=> Methylglyoxal + Orthophosphate (R01016, EC 4.2.3.3). Catalysed by methylglyoxal synthase: IPMB12_11535.
  GTP <=> GMP. GTP + H2O <=> GMP + Diphosphate (R00426, EC 3.6.1.9). Catalysed by nucleoside triphosphate diphosphatase: mazG.
  GTP <=> Guanosine 3'-diphosphate 5'-triphosphate. ATP + GTP <=> AMP + Guanosine 3'-diphosphate 5'-triphosphate (R00429, EC 2.7.6.5). Catalysed by GTP pyrophosphokinase: relA (IPMB12_00315); GTP diphosphokinase / guanosine-3',5'-bis(diphosphate) 3'-diphosphatase: spoT (IPMB12_07455).
  Guanosine 3'-diphosphate 5'-triphosphate <=> Guanosine 3',5'-bis(diphosphate). Guanosine 3'-diphosphate 5'-triphosphate + H2O <=> Guanosine 3',5'-bis(diphosphate) + Orthophosphate (R03409, EC 3.6.1.11, 3.6.1.40). Catalysed by exopolyphosphatase / guanosine-5'-triphosphate,3'-diphosphate pyrophosphatase: ppx (IPMB12_10605).
  Guanosine 3',5'-bis(diphosphate) <=> GDP. Guanosine 3',5'-bis(diphosphate) + H2O <=> GDP + Diphosphate (R00336, EC 3.1.7.2). Catalysed by GTP diphosphokinase / guanosine-3',5'-bis(diphosphate) 3'-diphosphatase: spoT.
  GDP <=> GTP. GTP + Pyruvate <=> GDP + Phosphoenolpyruvate (R00430, EC 2.7.1.40). Catalysed by pyruvate kinase: pykF.
  GTP <=> 3',5'-Cyclic GMP. GTP <=> 3',5'-Cyclic GMP + Diphosphate (R00434, EC 4.6.1.1). Catalysed by adenylate cyclase, class 1: IPMB12_08905.
  Guanine <=> GMP. GMP + Diphosphate <=> Guanine + 5-Phospho-alpha-D-ribose 1-diphosphate (R01229, EC 2.4.2.22, 2.4.2.8). Catalysed by hypoxanthine phosphoribosyltransferase: hpt (IPMB12_04245); xanthine phosphoribosyltransferase: gpt (IPMB12_06545).
  Xanthine <=> Xanthosine 5'-phosphate. Xanthosine 5'-phosphate + Diphosphate <=> Xanthine + 5-Phospho-alpha-D-ribose 1-diphosphate (R02142, EC 2.4.2.22, 2.4.2.8). Catalysed by hypoxanthine phosphoribosyltransferase: hpt; xanthine phosphoribosyltransferase: gpt.
  Xanthosine 5'-phosphate <=> Xanthosine. Xanthosine 5'-phosphate + H2O <=> Xanthosine + Orthophosphate (R02719, EC 3.1.3.5). Catalysed by 5'-nucleotidase: IPMB12_11090; 5'-nucleotidase / UDP-sugar diphosphatase: IPMB12_01005, IPMB12_09260.
  Xanthosine <=> Xanthine. Xanthosine + Orthophosphate <=> Xanthine + alpha-D-Ribose 1-phosphate (R02297, EC 2.4.2.1). Catalysed by purine-nucleoside phosphorylase: deoD.
  dGTP <=> dGMP. dGTP + H2O <=> dGMP + Diphosphate (R01855, EC 3.6.1.-). Catalysed by XTP/dITP diphosphohydrolase: IPMB12_09280.
  dGTP <=> Deoxyguanosine. dGTP + H2O <=> Deoxyguanosine + Triphosphate (R01856, EC 3.1.5.1). Catalysed by dGTPase: dgt (IPMB12_09435).
  Deoxyguanosine <=> dGMP. dGMP + H2O <=> Deoxyguanosine + Orthophosphate (R01968, EC 3.1.3.5, 3.1.3.89). Catalysed by 5'-nucleotidase: IPMB12_11090; 5'-deoxynucleotidase: yfbR (IPMB12_04360); 5'-nucleotidase / UDP-sugar diphosphatase: IPMB12_01005, IPMB12_09260.
  Deoxyguanosine <=> Guanine. Deoxyguanosine + Orthophosphate <=> Guanine + 2-Deoxy-D-ribose 1-phosphate (R01969, EC 2.4.2.1). Catalysed by purine-nucleoside phosphorylase: deoD.
  GTP <=> dGTP. GTP + Formate <=> dGTP + CO2 + H2O (R11633, EC 1.1.98.6). Catalysed by ribonucleoside-triphosphate reductase (formate): nrdD (IPMB12_05080).
  Dihydrofolate <=> Folate. Dihydrofolate + NAD+ <=> Folate + NADH + H+ (R02235, EC 1.5.1.3). Catalysed by dihydrofolate reductase: folA.
  Folate <=> Tetrahydrofolate. Tetrahydrofolate + 2 NAD+ <=> Folate + 2 NADH + 2 H+ (R00937, EC 1.5.1.3). Catalysed by dihydrofolate reductase: folA.
  Folinic acid <=> 5,10-Methenyltetrahydrofolate. ATP + Folinic acid + H+ <=> ADP + Orthophosphate + 5,10-Methenyltetrahydrofolate (R02301, EC 6.3.3.2). Catalysed by 5-formyltetrahydrofolate cyclo-ligase: IPMB12_04215.
  Tetrahydrofolate <=> 10-Formyltetrahydrofolate. L-Methionyl-tRNA + 10-Formyltetrahydrofolate <=> Tetrahydrofolate + N-Formylmethionyl-tRNA (R03940, EC 2.1.2.9). Catalysed by methionyl-tRNA formyltransferase: fmt (IPMB12_00810).
  Tetrahydrofolate <=> 5,10-Methenyltetrahydrofolate. 5'-Phosphoribosylglycinamide + 5,10-Methenyltetrahydrofolate + H2O <=> 5'-Phosphoribosyl-N-formylglycinamide + Tetrahydrofolate (R04326, EC 2.1.2.2). Catalysed by phosphoribosylglycinamide formyltransferase 1: purN.
  Folate <=> Tetrahydrofolate. Tetrahydrofolate + 2 NADP+ <=> Folate + 2 NADPH + 2 H+ (R00940, EC 1.5.1.3). Catalysed by dihydrofolate reductase: folA.
  Dihydrofolate <=> Folate. Dihydrofolate + NADP+ <=> Folate + NADPH + H+ (R02236, EC 1.5.1.3). Catalysed by dihydrofolate reductase: folA.
  P1,P4-Bis(5'-adenosyl)tetraphosphate <=> ADP. P1,P4-Bis(5'-adenosyl)tetraphosphate + H2O <=> 2 ADP (R00125, EC 3.6.1.41). Catalysed by bis(5'-nucleosyl)-tetraphosphatase (symmetrical): apaH (IPMB12_08155).
  AMP <=> Adenine. AMP + H2O <=> Adenine + D-Ribose 5-phosphate (R00182, EC 3.2.2.4). Catalysed by pyrimidine/purine-5'-nucleotide nucleosidase: IPMB12_01065.
  Adenosine <=> Adenine. Adenosine + Orthophosphate <=> Adenine + alpha-D-Ribose 1-phosphate (R01561, EC 2.4.2.1). Catalysed by purine-nucleoside phosphorylase: deoD; purine-nucleoside/S-methyl-5'-thioadenosine phosphorylase / adenosine deaminase: pgeF.
  AMP <=> Adenine. AMP + Diphosphate <=> Adenine + 5-Phospho-alpha-D-ribose 1-diphosphate (R00190, EC 2.4.2.7). Catalysed by adenine phosphoribosyltransferase: apt (IPMB12_10370).
  ATP <=> AMP. ATP + H2O <=> AMP + Diphosphate (R00087, EC 3.6.1.9). Catalysed by nucleoside triphosphate diphosphatase: mazG.
  ATP <=> 3',5'-Cyclic AMP. ATP <=> 3',5'-Cyclic AMP + Diphosphate (R00089, EC 4.6.1.1). Catalysed by adenylate cyclase, class 1: IPMB12_08905.
  3',5'-Cyclic AMP <=> AMP. 3',5'-Cyclic AMP + H2O <=> AMP (R00191, EC 3.1.4.53). Catalysed by 3',5'-cyclic-AMP phosphodiesterase: cpdA (IPMB12_07910).
  dATP <=> dADP. dATP + Pyruvate <=> dADP + Phosphoenolpyruvate (R01138, EC 2.7.1.40). Catalysed by pyruvate kinase: pykF.
  dADP <=> dAMP. ATP + dAMP <=> ADP + dADP (R01547, EC 2.7.4.3). Catalysed by adenylate kinase: adk.
  dAMP <=> Deoxyadenosine. dAMP + H2O <=> Deoxyadenosine + Orthophosphate (R02088, EC 3.1.3.5, 3.1.3.89). Catalysed by 5'-nucleotidase: IPMB12_11090; 5'-deoxynucleotidase: yfbR; 5'-nucleotidase / UDP-sugar diphosphatase: IPMB12_01005, IPMB12_09260.
  Deoxyadenosine <=> Adenine. Deoxyadenosine + Orthophosphate <=> Adenine + 2-Deoxy-D-ribose 1-phosphate (R02557, EC 2.4.2.1). Catalysed by purine-nucleoside phosphorylase: deoD.
  ATP <=> dATP. ATP + Formate <=> dATP + CO2 + H2O (R11634, EC 1.1.98.6). Catalysed by ribonucleoside-triphosphate reductase (formate): nrdD.
  1-(5'-Phosphoribosyl)-5-amino-4-imidazolecarboxamide <=> 5-Amino-4-imidazolecarboxyamide. 1-(5'-Phosphoribosyl)-5-amino-4-imidazolecarboxamide + Diphosphate <=> 5-Amino-4-imidazolecarboxyamide + 5-Phospho-alpha-D-ribose 1-diphosphate (R04378, EC 2.4.2.7). Catalysed by adenine phosphoribosyltransferase: apt.
  Inosine <=> Hypoxanthine. Inosine + H2O <=> Hypoxanthine + D-Ribose (R01770, EC 3.2.2.2). Catalysed by inosine/uridine nucleosidase: IPMB12_04025.
  Hypoxanthine <=> Adenine. Adenine + H2O <=> Hypoxanthine + Ammonia (R01244, EC 3.5.4.2). Catalysed by adenine deaminase: ade (IPMB12_08440), IPMB12_08445.
  Hypoxanthine <=> Deoxyinosine. Deoxyinosine + Orthophosphate <=> Hypoxanthine + 2-Deoxy-D-ribose 1-phosphate (R02748, EC 2.4.2.1). Catalysed by purine-nucleoside phosphorylase: deoD.
  IMP <=> Hypoxanthine. IMP + Diphosphate <=> Hypoxanthine + 5-Phospho-alpha-D-ribose 1-diphosphate (R01132, EC 2.4.2.8). Catalysed by hypoxanthine phosphoribosyltransferase: hpt.
  Dimethylallyl diphosphate <=> tRNA containing 6-isopentenyladenosine. Dimethylallyl diphosphate + tRNA adenine <=> Diphosphate + tRNA containing 6-isopentenyladenosine (R01122, EC 2.5.1.75). Catalysed by tRNA dimethylallyltransferase: miaA (IPMB12_01720).
  3-Methyl-2-oxobutanoic acid <=> L-Valine. L-Valine + Pyruvate <=> 3-Methyl-2-oxobutanoic acid + L-Alanine (R01215, EC 2.6.1.66). Catalysed by alanine-synthesizing transaminase: IPMB12_11375.
  2-Oxobutanoate <=> Propanoyl-CoA. 2-Oxobutanoate + CoA <=> Propanoyl-CoA + Formate (R06987, EC 2.3.1.54). Catalysed by formate C-acetyltransferase: pflB.
  alpha-D-Glucose <=> D-Fructose (R00878, EC 5.3.1.5). Catalysed by xylose isomerase: xylA (IPMB12_05820).
  D-Fructose 1-phosphate <=> Glycerone phosphate. D-Fructose 1-phosphate <=> Glycerone phosphate + D-Glyceraldehyde (R02568, EC 4.1.2.13). Catalysed by fructose-bisphosphate aldolase, class II: fbaA.
  D-Fructose 1-phosphate <=> D-Fructose 1,6-bisphosphate. ATP + D-Fructose 1-phosphate <=> ADP + D-Fructose 1,6-bisphosphate (R13203, EC 2.7.1.56). Catalysed by 1-phosphofructokinase: fruK (IPMB12_08030).
  D-Mannose <=> D-Mannose 6-phosphate. Protein N(pi)-phospho-L-histidine + D-Mannose <=> Protein histidine + D-Mannose 6-phosphate (R02630, EC 2.7.1.191). Catalysed by mannose PTS system EIIA component: IPMB12_06260, IPMB12_07655, IPMB12_11180; mannose PTS system EIIAB component: manX (IPMB12_05355); mannose PTS system EIIC component: IPMB12_05350, IPMB12_06270, IPMB12_07665; mannose PTS system EIID component: IPMB12_05345, IPMB12_07670.
  D-Fructose <=> D-Fructose 1-phosphate. Protein N(pi)-phospho-L-histidine + D-Fructose <=> Protein histidine + D-Fructose 1-phosphate (R03232, EC 2.7.1.202). Catalysed by fructose PTS system EIIBC or EIIC component: IPMB12_09250.
  alpha-D-Glucose <=> beta-D-Glucose (R01602, EC 5.1.3.3). Catalysed by aldose 1-epimerase: IPMB12_05835.
  alpha-D-Glucose 6-phosphate <=> alpha-D-Glucose. Protein N(pi)-phospho-L-histidine + D-Glucose <=> Protein histidine + alpha-D-Glucose 6-phosphate (R02738, EC 2.7.1.199). Catalysed by sugar PTS system EIIA component: crr (IPMB12_01330).
  CTP <=> CMP. CTP + H2O <=> CMP + Diphosphate (R00515, EC 3.6.1.9). Catalysed by nucleoside triphosphate diphosphatase: mazG.
  CMP <=> Cytosine. CMP + H2O <=> Cytosine + D-Ribose 5-phosphate (R00510, EC 3.2.2.10). Catalysed by pyrimidine/purine-5'-nucleotide nucleosidase: IPMB12_01065.
  CMP <=> Cytidine. CMP + H2O <=> Cytidine + Orthophosphate (R00511, EC 3.1.3.5). Catalysed by 5'-nucleotidase: IPMB12_11090; 5'-nucleotidase / UDP-sugar diphosphatase: IPMB12_01005, IPMB12_09260.
  Uridine <=> Uracil. Uridine + H2O <=> Uracil + D-Ribose (R01080, EC 3.2.2.3). Catalysed by inosine/uridine nucleosidase: IPMB12_04025.
  Uracil <=> Cytosine. Cytosine + H2O <=> Uracil + Ammonia (R00974, EC 3.5.4.1). Catalysed by cytosine/creatinine deaminase: IPMB12_11835.
  CDP <=> CMP. ATP + CMP <=> ADP + CDP (R00512, EC 2.7.4.25). Catalysed by CMP/dCMP kinase: cmk (IPMB12_09080).
  dCTP <=> dUTP. dCTP + H2O <=> dUTP + Ammonia (R02325, EC 3.5.4.13). Catalysed by dCTP deaminase: dcd (IPMB12_11785).
  dUDP <=> dUMP. ATP + dUMP <=> ADP + dUDP (R02098, EC 2.7.4.9). Catalysed by dTMP kinase: IPMB12_03965.
  dUTP <=> UTP. UTP + Formate <=> dUTP + CO2 + H2O (R11635, EC 1.1.98.6). Catalysed by ribonucleoside-triphosphate reductase (formate): nrdD.
  CTP <=> dCTP. CTP + Formate <=> dCTP + CO2 + H2O (R11636, EC 1.1.98.6). Catalysed by ribonucleoside-triphosphate reductase (formate): nrdD.
  (S)-5-Amino-3-oxohexanoic acid <=> L-3-Aminobutyryl-CoA. (S)-5-Amino-3-oxohexanoic acid + Acetyl-CoA <=> L-3-Aminobutyryl-CoA + Acetoacetate (R10564, EC 2.3.1.247). Catalysed by 3-keto-5-aminohexanoate cleavage enzyme: IPMB12_10055.
  L-Serine <=> D-Serine (R00589, EC 5.1.1.10). Catalysed by amino-acid racemase: IPMB12_08980.
  L-Serine <=> Dehydroalanine. L-Serine <=> Dehydroalanine + H2O (R00590, EC 4.3.1.17). Catalysed by L-serine dehydratase: IPMB12_01275, IPMB12_03540, IPMB12_07615.
  L-Serine <=> 5,10-Methylenetetrahydromethanopterin. L-Serine + 5,6,7,8-Tetrahydromethanopterin <=> 5,10-Methylenetetrahydromethanopterin + Glycine + H2O (R09099, EC 2.1.2.1). Catalysed by glycine hydroxymethyltransferase: IPMB12_03715.
  D-Glycerate <=> 2-Hydroxy-3-oxopropanoate. D-Glycerate + NAD+ <=> 2-Hydroxy-3-oxopropanoate + NADH + H+ (R01745, EC 1.1.1.60). Catalysed by 2-hydroxy-3-oxopropionate reductase: IPMB12_02080, garR (IPMB12_02185).
  D-Glycerate <=> 2-Hydroxy-3-oxopropanoate. D-Glycerate + NADP+ <=> 2-Hydroxy-3-oxopropanoate + NADPH + H+ (R01747, EC 1.1.1.60). Catalysed by 2-hydroxy-3-oxopropionate reductase: IPMB12_02080, garR.
  Chitobiose <=> N-Acetyl-D-glucosamine. Chitobiose + H2O <=> 2 N-Acetyl-D-glucosamine (R00022, EC 3.2.1.52). Catalysed by beta-N-acetylhexosaminidase: nagZ (IPMB12_05630).
  Uroporphyrinogen I <=> Coproporphyrinogen I. Uroporphyrinogen I <=> Coproporphyrinogen I + 4 CO2 (R04972, EC 4.1.1.37). Catalysed by uroporphyrinogen decarboxylase: hemE.
  Hydroxyproline <=> L-1-Pyrroline-3-hydroxy-5-carboxylate. Hydroxyproline + NAD+ <=> L-1-Pyrroline-3-hydroxy-5-carboxylate + NADH + H+ (R03291, EC 1.5.1.2). Catalysed by pyrroline-5-carboxylate reductase: proC.
  Hydroxyproline <=> L-1-Pyrroline-3-hydroxy-5-carboxylate. Hydroxyproline + NADP+ <=> L-1-Pyrroline-3-hydroxy-5-carboxylate + NADPH + H+ (R03293, EC 1.5.1.2). Catalysed by pyrroline-5-carboxylate reductase: proC.
  alpha-D-Ribose 1-phosphate <=> D-Ribose 5-phosphate (R01057, EC 5.4.2.2, 5.4.2.7). Catalysed by phosphoglucomutase: IPMB12_08885; phosphopentomutase: deoB (IPMB12_10015).
  UMP <=> UTP. UTP + H2O <=> UMP + Diphosphate (R00662, EC 3.6.1.9). Catalysed by nucleoside triphosphate diphosphatase: mazG.
  UMP <=> Uridine. UMP + H2O <=> Uridine + Orthophosphate (R00963, EC 3.1.3.5). Catalysed by 5'-nucleotidase: IPMB12_11090; 5'-nucleotidase / UDP-sugar diphosphatase: IPMB12_01005, IPMB12_09260.
  UMP <=> Uracil. UMP + Diphosphate <=> Uracil + 5-Phospho-alpha-D-ribose 1-diphosphate (R00966, EC 2.4.2.9). Catalysed by uracil phosphoribosyltransferase: upp (IPMB12_01570).
  UMP <=> Uracil. UMP + H2O <=> Uracil + D-Ribose 5-phosphate (R12955, EC 3.2.2.10). Catalysed by pyrimidine/purine-5'-nucleotide nucleosidase: IPMB12_01065.
  Riboflavin <=> FMN. FMN + H2O <=> Riboflavin + Orthophosphate (R00548, EC 3.1.3.102, 3.1.3.2). Catalysed by acid phosphatase (class A): IPMB12_05530; FMN hydrolase / 5-amino-6-(5-phospho-D-ribitylamino)uracil phosphatase: yigB.
  Thiamin diphosphate <=> Thiamin monophosphate. Thiamin diphosphate + H2O <=> Thiamin monophosphate + Orthophosphate (R00615, EC 3.6.1.-). Catalysed by ribosome biogenesis GTPase / thiamine phosphate phosphatase: rsgA.
  Thiamin diphosphate <=> Thiamin triphosphate. Thiamin diphosphate + ADP <=> Thiamin triphosphate + AMP (R11319, EC 2.7.4.3). Catalysed by adenylate kinase: adk.
  Inositol 1-phosphate <=> myo-Inositol. Inositol 1-phosphate + H2O <=> myo-Inositol + Orthophosphate (R01185, EC 3.1.3.25). Catalysed by myo-inositol-1(or 4)-monophosphatase: suhB.
  2-Polyprenyl-6-methoxy-1,4-benzoquinone <=> 2-Polyprenyl-3-methyl-6-methoxy-1,4-benzoquinone. 2-Polyprenyl-6-methoxy-1,4-benzoquinone + S-Adenosyl-L-methionine <=> 2-Polyprenyl-3-methyl-6-methoxy-1,4-benzoquinone + S-Adenosyl-L-homocysteine (R08774). Catalysed by demethylmenaquinone methyltransferase / 2-methoxy-6-polyprenyl-1,4-benzoquinol methylase: ubiE.
  Links Ubiquinol and Ubiquinone. 2 Ubiquinol + Oxygen + 4 H+ <=> 2 Ubiquinone + 2 H2O + 4 H+ (R11325, EC 7.1.1.7). Catalysed by cytochrome bd ubiquinol oxidase subunit I: IPMB12_07955; cytochrome bd ubiquinol oxidase subunit II: cydB (IPMB12_07960).
  meso-2,6-Diaminoheptanedioate <=> UDP-N-acetylmuramoyl-L-alanyl-gamma-D-glutamyl-meso-2,6-diaminopimelate. ATP + UDP-N-acetylmuramoyl-L-alanyl-D-glutamate + meso-2,6-Diaminoheptanedioate <=> ADP + Orthophosphate + UDP-N-acetylmuramoyl-L-alanyl-gamma-D-glutamyl-meso-2,6-diaminopimelate (R02788, EC 6.3.2.13). Catalysed by UDP-N-acetylmuramoyl-L-alanyl-D-glutamate--2,6-diaminopimelate ligase: murE (IPMB12_04300).
  UDP-N-acetylmuramoyl-L-alanyl-gamma-D-glutamyl-meso-2,6-diaminopimelate <=> UDP-N-acetylmuramoyl-L-alanyl-D-glutamyl-6-carboxy-L-lysyl-D-alanyl-D-alanine. ATP + UDP-N-acetylmuramoyl-L-alanyl-gamma-D-glutamyl-meso-2,6-diaminopimelate + D-Alanyl-D-alanine <=> ADP + Orthophosphate + UDP-N-acetylmuramoyl-L-alanyl-D-glutamyl-6-carboxy-L-lysyl-D-alanyl-D-alanine (R04617, EC 6.3.2.10). Catalysed by UDP-N-acetylmuramoyl-tripeptide--D-alanyl-D-alanine ligase: murF (IPMB12_04305).
  UDP-N-acetylmuramoyl-L-alanyl-D-glutamyl-6-carboxy-L-lysyl-D-alanyl-D-alanine <=> Undecaprenyl-diphospho-N-acetylmuramoyl-L-alanyl-D-glutamyl-meso-2,6-diaminopimeloyl-D-alanyl-D-alanine. UDP-N-acetylmuramoyl-L-alanyl-D-glutamyl-6-carboxy-L-lysyl-D-alanyl-D-alanine + di-trans,poly-cis-Undecaprenyl phosphate <=> UMP + Undecaprenyl-diphospho-N-acetylmuramoyl-L-alanyl-D-glutamyl-meso-2,6-diaminopimeloyl-D-alanyl-D-alanine (R05630, EC 2.7.8.13). Catalysed by phospho-N-acetylmuramoyl-pentapeptide-transferase: mraY (IPMB12_04310).
  Undecaprenyl-diphospho-N-acetylmuramoyl-L-alanyl-D-glutamyl-meso-2,6-diaminopimeloyl-D-alanyl-D-alanine <=> Undecaprenyl-diphospho-N-acetylmuramoyl-(N-acetylglucosamine)-L-alanyl-D-glutamyl-meso-2,6-diaminopimeloyl-D-alanyl-D-alanine. Undecaprenyl-diphospho-N-acetylmuramoyl-L-alanyl-D-glutamyl-meso-2,6-diaminopimeloyl-D-alanyl-D-alanine + UDP-N-acetyl-alpha-D-glucosamine <=> Undecaprenyl-diphospho-N-acetylmuramoyl-(N-acetylglucosamine)-L-alanyl-D-glutamyl-meso-2,6-diaminopimeloyl-D-alanyl-D-alanine + UDP (R05032, EC 2.4.1.227). Catalysed by UDP-N-acetylglucosamine--N-acetylmuramyl-(pentapeptide) pyrophosphoryl-undecaprenol N-acetylglucosamine transferase: murG (IPMB12_04325).
  UDP-glucose <=> D-Glucose 1-phosphate. UDP-glucose + H2O <=> UMP + D-Glucose 1-phosphate (R00287, EC 3.6.1.9). Catalysed by nucleoside triphosphate diphosphatase: mazG.
  Sucrose <=> D-Glucose + D-Fructose. Sucrose + H2O <=> D-Fructose + D-Glucose (R00801, EC 3.2.1.20). Catalysed by alpha-glucosidase: IPMB12_01245.
  D-Glucuronolactone <=> D-Glucarate. D-Glucuronolactone + NAD+ + 2 H2O <=> D-Glucarate + NADH + H+ (R02957, EC 1.2.1.3). Catalysed by aldehyde dehydrogenase (NAD+): IPMB12_00365.
  D-Glucarate <=> 5-Dehydro-4-deoxy-D-glucarate. D-Glucarate <=> 5-Dehydro-4-deoxy-D-glucarate + H2O (R02752, EC 4.2.1.40). Catalysed by glucarate dehydratase: gudD (IPMB12_02195).
  5-Dehydro-4-deoxy-D-glucarate <=> 2-Hydroxy-3-oxopropanoate. 5-Dehydro-4-deoxy-D-glucarate <=> Pyruvate + 2-Hydroxy-3-oxopropanoate (R02754, EC 4.1.2.20). Catalysed by 2-dehydro-3-deoxyglucarate aldolase: garL.
  D-Glucarate <=> 2-Dehydro-3-deoxy-D-glucarate. D-Glucarate <=> 2-Dehydro-3-deoxy-D-glucarate + H2O (R08056, EC 4.2.1.40). Catalysed by glucarate dehydratase: gudD.
  L-Xylulose 1-phosphate <=> Glycolaldehyde. L-Xylulose 1-phosphate <=> Glycerone phosphate + Glycolaldehyde (R01785, EC 4.1.2.19). Catalysed by rhamnulose-1-phosphate aldolase: rhaD (IPMB12_09965).
  O-Succinyl-L-homoserine <=> 2-Oxobutanoate. O-Succinyl-L-homoserine + H2O <=> 2-Oxobutanoate + Succinate + Ammonia (R00999, EC 2.5.1.48). Catalysed by cystathionine gamma-synthase: metB.
  O-Succinyl-L-homoserine <=> L-Homocysteine. O-Succinyl-L-homoserine + Hydrogen sulfide <=> L-Homocysteine + Succinate (R01288, EC 2.5.1.48). Catalysed by cystathionine gamma-synthase: metB.
  Indole-3-acetaldehyde <=> Indole-3-acetate. Indole-3-acetaldehyde + NAD+ + H2O <=> Indole-3-acetate + NADH + H+ (R02678, EC 1.2.1.3). Catalysed by aldehyde dehydrogenase (NAD+): IPMB12_00365.
  (Indol-3-yl)acetamide <=> Indole-3-acetate. (Indol-3-yl)acetamide + H2O <=> Indole-3-acetate + Ammonia (R03096, EC 3.5.1.4). Catalysed by amidase: IPMB12_01785.
  3-Hydroxyanthranilate <=> Cinnavalininate. 2 3-Hydroxyanthranilate + 4 Oxygen <=> Cinnavalininate + 2 Superoxide + 2 Hydrogen peroxide + 2 H+ (R02670, EC 1.11.1.6). Catalysed by catalase: IPMB12_10175.
  Nicotinate D-ribonucleotide <=> Nicotinate. Nicotinate D-ribonucleotide + Diphosphate + ADP + Orthophosphate <=> Nicotinate + 5-Phospho-alpha-D-ribose 1-diphosphate + ATP + H2O + H+ (R01724, EC 6.3.4.21). Catalysed by nicotinate phosphoribosyltransferase: pncB (IPMB12_11520).
  Nicotinate D-ribonucleotide <=> Deamino-NAD+. Deamino-NAD+ + H2O <=> AMP + Nicotinate D-ribonucleotide (R03004, EC 3.6.1.22, 3.6.1.9). Catalysed by NAD+ diphosphatase: nudC (IPMB12_00080); nucleoside triphosphate diphosphatase: mazG.
  Nicotinate D-ribonucleotide <=> Nicotinate D-ribonucleoside. Nicotinate D-ribonucleotide + H2O <=> Nicotinate D-ribonucleoside + Orthophosphate (R03346, EC 3.1.3.5). Catalysed by 5'-nucleotidase: IPMB12_11090; 5'-nucleotidase / UDP-sugar diphosphatase: IPMB12_01005, IPMB12_09260.
  Nicotinate D-ribonucleoside <=> Nicotinate. Nicotinate D-ribonucleoside + Orthophosphate <=> Nicotinate + alpha-D-Ribose 1-phosphate + H+ (R02295, EC 2.4.2.1). Catalysed by purine-nucleoside phosphorylase: deoD.
  NAD+ <=> NADP+. ATP + NAD+ <=> ADP + NADP+ (R00104, EC 2.7.1.23). Catalysed by NAD+ kinase: nadK (IPMB12_03085).
  NAD+ <=> Nicotinamide. NAD+ + Histone N6-acetyl-L-lysine + H2O <=> Nicotinamide + Histone-L-lysine + O-Acetyl-ADP-ribose + H+ (R10633, EC 2.3.1.286). Catalysed by NAD-dependent protein deacetylase/lipoamidase: cobB (IPMB12_01610).
  NAD+ <=> Nicotinamide. NAD+ + Protein N6-acetyl-L-lysine + H2O <=> Nicotinamide + Protein lysine + O-Acetyl-ADP-ribose + H+ (R10634, EC 2.3.1.286). Catalysed by NAD-dependent protein deacetylase/lipoamidase: cobB.
  dGDP <=> dGTP. dGTP + Pyruvate <=> dGDP + Phosphoenolpyruvate (R01858, EC 2.7.1.40). Catalysed by pyruvate kinase: pykF.
  dGDP <=> dGMP. ATP + dGMP <=> ADP + dGDP (R02090, EC 2.7.4.8). Catalysed by guanylate kinase: gmk.
  dCDP <=> dCMP. ATP + dCMP <=> ADP + dCDP (R01665, EC 2.7.4.25). Catalysed by CMP/dCMP kinase: cmk.
  L-Alanine <=> D-Alanine (R00401, EC 5.1.1.1). Catalysed by alanine racemase: alr (IPMB12_03955).
  Formate <=> CO2. Formate + NAD+ <=> H+ + CO2 + NADH (R00519, EC 1.17.1.9). Catalysed by formate dehydrogenase major subunit: fdnG (IPMB12_11715).
  4-Guanidinobutanamide <=> 4-Guanidinobutanoate. 4-Guanidinobutanamide + H2O <=> 4-Guanidinobutanoate + Ammonia (R03180, EC 3.5.1.4). Catalysed by amidase: IPMB12_01785.
  L-Arginine <=> D-Arginine (R00567, EC 5.1.1.10). Catalysed by amino-acid racemase: IPMB12_08980.
  Indole <=> L-Tryptophan. L-Tryptophan + H2O <=> Indole + Pyruvate + Ammonia (R00673, EC 4.1.99.1). Catalysed by tryptophanase: IPMB12_10185.
  Indole <=> L-Tryptophan. L-Serine + Indole <=> L-Tryptophan + H2O (R00674, EC 4.2.1.20). Catalysed by tryptophan synthase alpha chain: trpA; tryptophan synthase beta chain: trpB.
  3-Dehydroshikimate <=> Shikimate. Shikimate + PQQ <=> 3-Dehydroshikimate + PQQH2 (R02415, EC 1.1.5.8). Catalysed by quinate dehydrogenase (quinone): IPMB12_01915, IPMB12_10245.
  Pyridoxamine phosphate <=> Pyridoxamine. ATP + Pyridoxamine <=> ADP + Pyridoxamine phosphate (R02493, EC 2.7.1.35). Catalysed by pyridoxine kinase: pdxY.
  D-Gluconic acid <=> 6-Phospho-D-gluconate. ATP + D-Gluconic acid <=> ADP + 6-Phospho-D-gluconate (R01737, EC 2.7.1.12). Catalysed by gluconokinase: IPMB12_01900.
  2-Dehydro-3-deoxy-D-gluconate <=> (4S)-4,6-Dihydroxy-2,5-dioxohexanoate. 2-Dehydro-3-deoxy-D-gluconate + NAD+ <=> (4S)-4,6-Dihydroxy-2,5-dioxohexanoate + NADH + H+ (R01542, EC 1.1.1.127). Catalysed by 2-dehydro-3-deoxy-D-gluconate 5-dehydrogenase: kduD (IPMB12_08710).
  O-Phospho-L-serine <=> L-Cysteine. O-Phospho-L-serine + Hydrogen sulfide <=> L-Cysteine + Orthophosphate (R07274, EC 2.5.1.47). Catalysed by cysteine synthase: cysK.
  dTTP <=> dTMP. dTTP + H2O <=> dTMP + Diphosphate (R11323, EC 3.6.1.9). Catalysed by nucleoside triphosphate diphosphatase: mazG.
  dTMP <=> Thymine. dTMP + H2O <=> Thymine + 2-Deoxy-D-ribose 1-phosphate (R12956, EC 3.2.2.10). Catalysed by pyrimidine/purine-5'-nucleotide nucleosidase: IPMB12_01065.
  Thymidine <=> dTMP. dTMP + H2O <=> Thymidine + Orthophosphate (R01569, EC 3.1.3.5, 3.1.3.89). Catalysed by 5'-nucleotidase: IPMB12_11090; 5'-deoxynucleotidase: yfbR; 5'-nucleotidase / UDP-sugar diphosphatase: IPMB12_01005, IPMB12_09260.
  Biotin <=> Biotinyl-5'-AMP. ATP + Biotin <=> Diphosphate + Biotinyl-5'-AMP (R01074, EC 6.3.4.15). Catalysed by BirA family transcriptional regulator, biotin operon repressor / biotin---[acetyl-CoA-carboxylase] ligase: birA (IPMB12_07490).
  Biotinyl-5'-AMP <=> Holo-[carboxylase]. Biotinyl-5'-AMP + Apo-[carboxylase] <=> AMP + Holo-[carboxylase] (R05145, EC 6.3.4.15). Catalysed by BirA family transcriptional regulator, biotin operon repressor / biotin---[acetyl-CoA-carboxylase] ligase: birA.
  HCO3- <=> CO2. HCO3- + H+ <=> CO2 + H2O (R10092, EC 4.2.1.1). Catalysed by carbonic anhydrase: can (IPMB12_05090).
  Maltose <=> D-Glucose. Maltose + H2O <=> 2 D-Glucose (R00028, EC 3.2.1.20). Catalysed by alpha-glucosidase: IPMB12_01245.
  Tetrahydrobiopterin <=> 7,8-Dihydrobiopterin. Tetrahydrobiopterin + NADP+ <=> 7,8-Dihydrobiopterin + NADPH + H+ (R11765, EC 1.5.1.3). Catalysed by dihydrofolate reductase: folA.
  Reduced FMN <=> Prenylated FMNH2. Dimethylallyl phosphate + Reduced FMN <=> Prenylated FMNH2 + Orthophosphate (R11225, EC 2.5.1.129). Catalysed by flavin prenyltransferase: IPMB12_02430.
  Molybdoenzyme molybdenum cofactor <=> Guanylyl molybdenum cofactor. Molybdoenzyme molybdenum cofactor + GTP <=> Guanylyl molybdenum cofactor + Diphosphate (R11581, EC 2.7.7.77). Catalysed by molybdenum cofactor guanylyltransferase: mobA (IPMB12_01600).
  Propanoate <=> Propanoyl-CoA. Acetyl-CoA + Propanoate <=> Acetate + Propanoyl-CoA (R00928, EC 2.8.3.1). Catalysed by propionate CoA-transferase: IPMB12_02030.
  Propanoate <=> Propanoyl phosphate. ATP + Propanoate <=> ADP + Propanoyl phosphate (R01353, EC 2.7.2.1). Catalysed by acetate kinase: IPMB12_06325.
  D-Galactosamine 6-phosphate <=> D-Tagatose 6-phosphate. D-Galactosamine 6-phosphate + H2O <=> D-Tagatose 6-phosphate + Ammonia (R08365, EC 3.5.99.-). Catalysed by D-galactosamine 6-phosphate deaminase/isomerase: IPMB12_04705.
  D-Tagatose 6-phosphate <=> D-Tagatose 1,6-bisphosphate. D-Tagatose 6-phosphate + ATP <=> D-Tagatose 1,6-bisphosphate + ADP (R03236, EC 2.7.1.11). Catalysed by 6-phosphofructokinase 1: pfkA.
  D-Tagatose 1,6-bisphosphate <=> D-Glyceraldehyde 3-phosphate. D-Tagatose 1,6-bisphosphate <=> Glycerone phosphate + D-Glyceraldehyde 3-phosphate (R01069, EC 4.1.2.40). Catalysed by tagatose 1,6-diphosphate aldolase: IPMB12_00055; tagatose 1,6-diphosphate aldolase GatY/KbaY: IPMB12_04675, IPMB12_09240; D-tagatose-1,6-bisphosphate aldolase subunit GatZ/KbaZ: gatZ (IPMB12_04660).
  D-Tagatose 6-phosphate <=> D-Tagatose 1,6-bisphosphate. CTP + D-Tagatose 6-phosphate <=> CDP + D-Tagatose 1,6-bisphosphate (R03237, EC 2.7.1.11). Catalysed by 6-phosphofructokinase 1: pfkA.
  D-Tagatose 6-phosphate <=> D-Tagatose 1,6-bisphosphate. UTP + D-Tagatose 6-phosphate <=> UDP + D-Tagatose 1,6-bisphosphate (R03238, EC 2.7.1.11). Catalysed by 6-phosphofructokinase 1: pfkA.
  D-Tagatose 6-phosphate <=> D-Tagatose 1,6-bisphosphate. ITP + D-Tagatose 6-phosphate <=> IDP + D-Tagatose 1,6-bisphosphate (R03239, EC 2.7.1.11). Catalysed by 6-phosphofructokinase 1: pfkA.
  myo-Inositol 4-phosphate <=> myo-Inositol. myo-Inositol 4-phosphate + H2O <=> myo-Inositol + Orthophosphate (R01186, EC 3.1.3.25). Catalysed by myo-inositol-1(or 4)-monophosphatase: suhB.
  Glycerone <=> Glycerone phosphate. Phosphoenolpyruvate + Glycerone <=> Pyruvate + Glycerone phosphate (R01012, EC 2.7.1.121). Catalysed by phosphoenolpyruvate---glycerone phosphotransferase subunit DhaK: IPMB12_01405, dhaK (IPMB12_01435), IPMB12_08415; phosphoenolpyruvate---glycerone phosphotransferase subunit DhaL: dhaL (IPMB12_01410), IPMB12_01430, dhaL (IPMB12_08410).
  Glycerone <=> Glycerol. Glycerol + NAD+ <=> Glycerone + NADH + H+ (R01034, EC 1.1.1.6). Catalysed by glycerol dehydrogenase: IPMB12_01250.
  4-Aminobutyraldehyde <=> 4-Aminobutanoate. 4-Aminobutyraldehyde + NADP+ + H2O <=> 4-Aminobutanoate + NADPH + H+ (R01986, EC 1.2.1.3). Catalysed by aldehyde dehydrogenase (NAD+): IPMB12_00365.
  4-Aminobutyraldehyde <=> 4-Aminobutanoate. 4-Aminobutyraldehyde + NAD+ + H2O <=> 4-Aminobutanoate + NADH + H+ (R02549, EC 1.2.1.3). Catalysed by aldehyde dehydrogenase (NAD+): IPMB12_00365.
  3,4-Dihydroxymandelaldehyde <=> 3,4-Dihydroxyphenylethyleneglycol. 3,4-Dihydroxyphenylethyleneglycol + NAD+ <=> 3,4-Dihydroxymandelaldehyde + NADH + H+ (R04880, EC 1.1.1.1). Catalysed by acetaldehyde dehydrogenase / alcohol dehydrogenase: adhE.
  Creatinine <=> N-Methylhydantoin. Creatinine + H2O <=> N-Methylhydantoin + Ammonia (R02922, EC 3.5.4.21). Catalysed by cytosine/creatinine deaminase: IPMB12_11835.
  Parapyruvate <=> Pyruvate. Parapyruvate <=> 2 Pyruvate (R00008, EC 4.1.3.17). Catalysed by 4-hydroxy-4-methyl-2-oxoglutarate aldolase: IPMB12_08020.
  D-Tagatose <=> D-Tagatose 6-phosphate. ATP + D-Tagatose <=> ADP + D-Tagatose 6-phosphate (R02927, EC 2.7.1.101). Catalysed by tagatose kinase: IPMB12_09230.
  Galactitol <=> Galactitol 1-phosphate. Galactitol + Protein N(pi)-phospho-L-histidine <=> Galactitol 1-phosphate + Protein histidine (R05570, EC 2.7.1.200). Catalysed by galactitol PTS system EIIA component: IPMB12_01460, IPMB12_09960; galactitol PTS system EIIB component: IPMB12_01455, IPMB12_09970; galactitol PTS system EIIC component: IPMB12_01450, IPMB12_09975.
